Flavonoid, isoflavonoid, and polyphenol metabolism in Staphylococcus epidermidis NIHLM040
Subsystem of AGORA2 Staphylococcus epidermidis NIHLM040, a genome-scale metabolic model of Staphylococcus epidermidis NIHLM040, version 2.01. It holds 16 reactions and 16 genes.

- S-Adenosyl-L-methionine + zymosterol <-> S-Adenosyl-L-homocysteine + Fecosterol + H+ in the cytosol. S-Adenosyl-L-methionine:zymosterol C-methyltransferase, encoded by WP_002476760.1 or HMPREF9986_RS10395.
- S-Adenosyl-L-methionine + Cycloartenol <-> 24-Methylenecycloartanol + S-Adenosyl-L-homocysteine + H+ in the cytosol. S-Adenosyl-L-methionine: Cycloartenol Methyltransferase, encoded by WP_002476760.1 or HMPREF9986_RS10395.
- 16-Methoxy-2,3-dihydro-3-hydroxytabersonine + S-Adenosyl-L-methionine <-> S-Adenosyl-L-homocysteine + Deacetoxyvindoline + H+ in the cytosol. S-adenosyl-L-methionine:16-methoxy-2,3-dihydro-3-hydroxytabersonine N-methyltransferase, encoded by HMPREF9986_RS11560 or WP_002497752.1.
- Deoxylimonate + H2O <-> Deoxylimononic acid D-ring-lactone + H+ in the cytosol. Deoxylimonate A-ring-lactonohydrolase, encoded by WP_002498344.1 or WP_002489440.1 or HMPREF9986_RS05710 or HMPREF9986_RS08960.
- Caffeoyl-CoA + Pelargonidin 3,5-di-beta-D-glucoside <-> CoA + H+ + Pelargonidin 3-glucoside 5-caffeoylglucoside in the cytosol. hydroxycinnamoyl-CoA:anthocyanidin 3,5-diglucoside 5-O-glucoside-6-O-hydroxycinnamoyltransferase, encoded by HMPREF9986_RS00895.
- Caffeoyl-CoA + Delphinidin 3,5-diglucoside <-> CoA + Delphinidin 3-glucoside 5-caffoyl-glucoside + H+ in the cytosol. hydroxycinnamoyl-CoA:anthocyanidin 3,5-diglucoside 5-O-glucoside-6-O-hydroxycinnamoyltransferase, encoded by HMPREF9986_RS00895.
- 4-coumaroyl-CoA(4-) + Pelargonidin 3,5-di-beta-D-glucoside <-> Pelargonidin 3-O-beta-D-glucoside 5-O-(6-coumaroyl-beta-D-glucoside) + CoA in the cytosol. hydroxycinnamoyl-CoA:anthocyanidin 3,5-diglucoside 5-O-glucoside-6-O-hydroxycinnamoyltransferase, encoded by HMPREF9986_RS00895.
- 4-coumaroyl-CoA(4-) + Delphinidin 3,5-diglucoside <-> Delphinidin 3-O-beta-D-glucoside 5-O-(6-coumaroyl-beta-D-glucoside) + CoA in the cytosol. hydroxycinnamoyl-CoA:anthocyanidin 3,5-diglucoside 5-O-glucoside-6-O-hydroxycinnamoyltransferase, encoded by HMPREF9986_RS00895.
- Caffeoyl-CoA + Cyanin <-> Cyanidin 3-glucoside 5-caffeoylglucoside + CoA + H+ in the cytosol. hydroxycinnamoyl-CoA:anthocyanidin 3,5-diglucoside 5-O-glucoside-6-O-hydroxycinnamoyltransferase, encoded by HMPREF9986_RS00895.
- 4-coumaroyl-CoA(4-) + Cyanin <-> Cyanidin 3-O-beta-D-glucoside 5-O-(6-coumaroyl-beta-D-glucoside) + CoA in the cytosol. hydroxycinnamoyl-CoA:anthocyanidin 3,5-diglucoside 5-O-glucoside-6-O-hydroxycinnamoyltransferase, encoded by HMPREF9986_RS00895.
- 4-Methylumbelliferyl acetate + H2O <-> Acetate + H+ + Hymecromone in the cytosol. 4-Methylumbelliferyl-acetate acylhydrolase, encoded by WP_002476544.1.
- NAD+ + (R)-Mandelate <-> Benzoylformate + H+ + NADH in the cytosol. (R)-mandelate:NAD+ 2-oxidoreductase, encoded by HMPREF9986_RS10605 or WP_002473708.1.
- H2O + NAD+ + (R)-(+)-Citronellal <-> Citronellate + 2 H+ + NADH in the cytosol. (R)-(+)-Citronellal:NAD+ Oxidoreductase, encoded by WP_002473708.1 or HMPREF9986_RS10605.
- H2O + NAD+ + (S)-3,7-Dimethyloct-6-enal <-> Citronellate + 2 H+ + NADH in the cytosol. (S)-(-)-Citronellal:NAD+ Oxidoreductase, encoded by HMPREF9986_RS10605 or WP_002473708.1.
- Violaxanthin <-> Neoxanthin in the cytosol. violaxanthin-neoxanthin isomerase (epoxide-opening), encoded by WP_002493867.1 or HMPREF9986_RS04125 or WP_002498424.1 or WP_002477070.1.
- 9-cis-Neoxanthin <-> 9-cis-Violaxanthin in the cytosol. violaxanthin-neoxanthin isomerase (epoxide-opening), encoded by WP_002477070.1 or WP_002498424.1 or HMPREF9986_RS04125 or WP_002493867.1.

Genes: WP_002476760.1, HMPREF9986_RS10395, WP_002498344.1, WP_002489440.1, HMPREF9986_RS05710, HMPREF9986_RS08960, HMPREF9986_RS00895, WP_002476544.1, HMPREF9986_RS11560, WP_002497752.1, HMPREF9986_RS10605, WP_002473708.1, WP_002493867.1, HMPREF9986_RS04125, WP_002498424.1, WP_002477070.1